# Cardiolipin Biosynthesis CL(20:5(5Z,8Z,11Z,14Z,17Z)/14:0/22:6(4Z,7Z,10Z,13Z,16Z,19Z)/20:5(5Z,8Z,11Z,14Z,17Z)) (SMP0229540)

Organism: Homo sapiens
Category: Metabolite Pathway / Metabolic

## Description
Cardiolipin (CL) is an important component of the inner mitochondrial membrane where it constitutes about 20% of the total lipid composition. It is essential for the optimal function of numerous enzymes that are involved in mitochondrial energy metabolism (Wikipedia). Cardiolipin biosynthesis occurs mainly in the mitochondria, but there also exists an alternative synthesis route for CDP-diacylglycerol that takes place in the endoplasmic reticulum. This second route may supplement this pathway. All membrane-localized enzymes are coloured dark green in the image. First, dihydroxyacetone phosphate (or glycerone phosphate) from glycolysis is used by the cytosolic enzyme glycerol-3-phosphate dehydrogenase [NAD(+)] to synthesize sn-glycerol 3-phosphate. Second, the mitochondrial outer membrane enzyme glycerol-3-phosphate acyltransferase esterifies an acyl-group to the sn-1 position of sn-glycerol 3-phosphate to form 1-acyl-sn-glycerol 3-phosphate (lysophosphatidic acid or LPA). Third, the enzyme 1-acyl-sn-glycerol-3-phosphate acyltransferase converts LPA into phosphatidic acid (PA or 1,2-diacyl-sn-glycerol 3-phosphate) by esterifying an acyl-group to the sn-2 position of the glycerol backbone. PA is then transferred to the inner mitochondrial membrane to continue cardiolipin synthesis. Fourth, magnesium-dependent phosphatidate cytidylyltransferase catalyzes the conversion of PA into CDP-diacylglycerol. Fifth, CDP-diacylglycerol--glycerol-3-phosphate 3-phosphatidyltransferase synthesizes phosphatidylglycerophosphate (PGP). Sixth, phosphatidylglycerophosphatase and protein-tyrosine phosphatase dephosphorylates PGP to form phosphatidylglycerol (PG). Last, cardiolipin synthase catalyzes the synthesis of cardiolipin by transferring a phosphatidyl group from a second CDP-diacylglycerol to PG. It requires a divalent metal cation cofactor.

## Reactions among these elements
1. Dihydroxyacetone phosphate + NADH => Glycerol 3-phosphate + NAD; catalysed by Glycerol-3-phosphate dehydrogenase [NAD(+)], cytoplasmic (GPD1)
2. Eicosapentaenoyl-CoA + Glycerol 3-phosphate => Coenzyme A + LysoPA(20:5(5Z,8Z,11Z,14Z,17Z)/0:0); catalysed by Glycerol-3-phosphate acyltransferase (GPAM)

## Proteins
Glycerol-3-phosphate dehydrogenase [NAD(+)], cytoplasmic (GPD1, P21695); 1-Acyl-sn-glycerol-3-phosphate acyltransferase epsilon (AGPAT5, Q9NUQ2); Phosphatidate cytidylyltransferase 2 (CDS2, O95674); CDP-diacylglycerol--glycerol-3-phosphate 3-phosphatidyltransferase, mitochondrial (PGS1, Q32NB8); Phosphatidylglycerophosphatase and protein-tyrosine phosphatase 1 (PTPMT1, Q8WUK0); Cardiolipin synthase (CRLS1, Q9UJA2); Glycerol-3-phosphate acyltransferase

## Genes in the diagram
GPAM

## Metabolites
Coenzyme A; Cytidine monophosphate; Cytidine triphosphate; Dihydroxyacetone phosphate; Eicosapentaenoyl-CoA; Glycerol 3-phosphate; Hydrogen Ion; LysoPA(20:5(5Z,8Z,11Z,14Z,17Z)/0:0); NAD; NADH; PA(20:5(5Z,8Z,11Z,14Z,17Z)/14:0); PG(16:0/16:0); Phosphate; Pyrophosphate; Tetradecanoyl-CoA ; Water

## References
PMID 16678169, PMID 21173190, PMID 22409430, PMID 16460752, PMID 24549054, PMID 7772607, PMID 14702039, PMID 17974005